Porphyrin and chlorophyll metabolism in Helicobacter cinaedi CCUG 18818 = ATCC BAA-847
Subsystem of 1206745.3 (emmamglass/PATHGENN), a genome-scale metabolic model of Helicobacter cinaedi CCUG 18818 = ATCC BAA-847. It holds 16 reactions and 17 genes.
The model file names no subsystems; reactions are grouped by the subsystem or pathway that their identifiers have in BiGG, VMH, KEGG or MetaCyc, so a group may be only a fragment of its pathway.
Identifiers like hcb:HCBAA847_2165 are KEGG genes, often of other species, which seem to stand in for this genome's matching genes.

1. (S)-4-Amino-5-oxopentanoate 4,5-aminomutase, EC 5.4.3.8
   L-Glutamate1-semialdehyde <-> 5-Aminolevulinate  (cytosol)
   Genes: hcb:HCBAA847_2165 or hcb:HCBAA847_0750

2. 5-Aminolevulinate hydro-lyase(adding 5-aminolevulinate and, EC 4.2.1.24
   2 5-Aminolevulinate -> 2 H2O + Porphobilinogen + H+  (cytosol)
   Genes: hcb:HCBAA847_1257

3. (4-[2-carboxyethyl]-3-[carboxymethyl]pyrrol-2-yl)methyltransferase (hydrolysing), EC 2.5.1.61, 4.3.1.8
   H2O + 4 Porphobilinogen -> Hydroxymethylbilane + 4 NH3  (cytosol)
   Genes: hcp:HCN_0885

4. Hydroxymethylbilane hydro-lyase(cyclizing), EC 4.2.1.75
   Hydroxymethylbilane <-> H2O + UroporphyrinogenIII  (cytosol)
   Genes: hcb:HCBAA847_0738

5. Uroporphyrinogen Iii Decarboxylase, EC 4.1.1.37
   UroporphyrinogenIII + 4 H+ -> 4 CO2 + CoproporphyrinogenIII  (cytosol)
   Genes: hcp:HCN_0910

6. Coproporphyrinogen-Iii:S-Adenosyl-L-Methionine Oxidoreductase(Decarboxylating), EC 1.3.98.3, 1.3.99.22
   CoproporphyrinogenIII + 2 S-Adenosyl-L-methionine <-> 2 L-Methionine + ProtoporphyrinogenIX + 2 5'-Deoxyadenosine + 2 CO2  (cytosol)
   Genes: grl:LPB144_08830 or hac:Hac_1649 or heb:U063_0121 or hcb:HCBAA847_0151

7. Uroporphyrinogen Methyltransferase, EC 2.1.1.107
   2 S-Adenosyl-L-methionine + UroporphyrinogenIII <-> 2 S-Adenosyl-homocysteine + H+ + Precorrin 2  (cytosol)
   Genes: salh:HMF8227_00558

8. S-Adenosyl-L-Methionine:Cobalt-Precorrin-5B (C1)-Methyltransferase, EC 2.1.1.195
   Cobalt-precorrin 5B + S-Adenosyl-L-methionine <-> Cobalt-precorrin 6 + S-Adenosyl-homocysteine + H+  (cytosol)
   Genes: pth:PTH_0951

9. S-Adenosyl-L-methionine:uroporphyrin-III C-methyltransferase, EC 1.3.1.76
   Precorrin 2 + NAD <-> NADH + 2 H+ + Sirohydrochlorin  (cytosol)
   Genes: salh:HMF8227_00558

10. Anaerobic Cobalt Chelatase, EC 4.99.1.3
   Co2+ + Sirohydrochlorin <-> Cobalt-precorrin 2 + 2 H+  (cytosol)
   Genes: kal:KALB_1452

11. Sirohydrochlorin Ferrochelatase, EC 4.99.1.4
   Sirohydrochlorin + Fe2+ <-> Siroheme + 2 H+  (cytosol)
   Genes: salh:HMF8227_00558

12. Ferroxidase, Iron Ii:Oxygen Oxidoreductase, EC 1.16.3.1
   4 Fe2+ + O2 + 4 H+ <-> 4 fe3 + 2 H2O  (cytosol)
   Genes: saci:Sinac_7157

13. Magnesium-protoporphyrin IX chelatase, EC 6.6.1.1
   Mg + Protoporphyrin + H2O + ATP <-> Mg-protoporphyrin IX + ADP + Phosphate + 3 H+  (cytosol)
   Genes: tid:Thein_1998

14. RXN-10642, EC 4.1.1.37
   UroporphyrinogenI + 4 H+ -> CoproporphyrinogenI + 4 CO2  (cytosol)
   Genes: hcp:HCN_0910

15. FCLT, EC 4.99.1.1
   Protoporphyrin + Fe2+ <-> Heme + 2 H+  (cytosol)
   Genes: hcb:HCBAA847_0119

16. Adenosyl cobinamide phosphate guanyltransferase, EC 2.7.7.62
   Adenosyl cobinamide phosphate + GTP <-> Adenosylcobinamide-GDP + PPi  (cytosol)
   Genes: soh:D1869_02895

Genes: hcb:HCBAA847_2165, hcb:HCBAA847_0750, hcb:HCBAA847_1257, saci:Sinac_7157, tid:Thein_1998, hcp:HCN_0885, grl:LPB144_08830, hac:Hac_1649, heb:U063_0121, hcb:HCBAA847_0151, hcp:HCN_0910, hcb:HCBAA847_0119, soh:D1869_02895, pth:PTH_0951, kal:KALB_1452, hcb:HCBAA847_0738, salh:HMF8227_00558